Transport reactions in Homo sapiens (part 5 of 21)
Subsystem of blankName (saracardoso/Metabolic_Models), a genome-scale metabolic model of Homo sapiens. It holds 4034 reactions and 586 genes.

644. MAR05077
   alanine [extracellular] -> alanine [cytosol]
   Genes: (SLC7A8 and SLC3A2) or SLC7A2 or SLC7A5 or SLC36A1 or SLC7A10 or SLC7A1 or SLC43A1 or SLC7A7 or SLC7A3 or SLC43A2
   Evidence: PMID 12930836, 16288981, 911815, 10049700, 10574970, 11389679, 11557028, 11564694, 12824232, 14574404 Closed in the default model.

645. MAR05473
   alanine [cytosol] + glutamine [extracellular] <-> alanine [extracellular] + glutamine [cytosol]
   Genes: SLC7A5 or SLC7A10 or SLC3A2
   Evidence: PMID 14770309, 14770310

646. MAR05305
   alanine [extracellular] + Na+ [extracellular] -> alanine [cytosol] + Na+ [cytosol]
   Genes: SLC7A2 or SLC6A15 or SLC1A5 or SLC38A1 or SLC1A4 or SLC38A2 or SLC38A4 or SLC7A1 or SLC7A3 or SLC6A19 or SLC6A14
   Evidence: PMID 12845534, 10823827, 11452978, 15632147 Closed in the default model.

647. MAR05474
   alanine [cytosol] + serine [extracellular] <-> alanine [extracellular] + serine [cytosol]
   Genes: SLC7A5
   Evidence: PMID 14770309, 14770310

648. MAR05307
   alanine [extracellular] + H+ [cytosol] + 2 Na+ [extracellular] -> alanine [cytosol] + H+ [extracellular] + 2 Na+ [cytosol]
   Genes: SLC38A5 or SLC38A3 Closed in the default model.

649. MAR05475
   alanine [cytosol] + methionine [extracellular] <-> alanine [extracellular] + methionine [cytosol]
   Genes: SLC7A5
   Evidence: PMID 14770309, 14770310

650. MAR05476
   alanine [cytosol] + tryptophan [extracellular] <-> alanine [extracellular] + tryptophan [cytosol]
   Genes: SLC7A5
   Evidence: PMID 14770309, 14770310

651. MAR05477
   alanine [cytosol] + phenylalanine [extracellular] <-> alanine [extracellular] + phenylalanine [cytosol]
   Genes: SLC7A5
   Evidence: PMID 14770309, 14770310

652. MAR05478
   alanine [cytosol] + tyrosine [extracellular] <-> alanine [extracellular] + tyrosine [cytosol]
   Genes: SLC7A5
   Evidence: PMID 14770309, 14770310

653. MAR05479
   alanine [cytosol] + cysteine [extracellular] <-> alanine [extracellular] + cysteine [cytosol]
   Genes: SLC7A5
   Evidence: PMID 14770309, 14770310

654. MAR05480
   alanine [cytosol] + leucine [extracellular] <-> alanine [extracellular] + leucine [cytosol]
   Genes: SLC7A5
   Evidence: PMID 14770309, 14770310

655. MAR05481
   alanine [cytosol] + proline [extracellular] <-> alanine [extracellular] + proline [cytosol]
   Genes: SLC7A5
   Evidence: PMID 14770309, 14770310

656. MAR05482
   alanine [cytosol] + asparagine [extracellular] <-> alanine [extracellular] + asparagine [cytosol]
   Genes: SLC7A5
   Evidence: PMID 14770309, 14770310

657. MAR05483
   alanine [cytosol] + valine [extracellular] <-> alanine [extracellular] + valine [cytosol]
   Genes: SLC7A5
   Evidence: PMID 14770309, 14770310

658. MAR05484
   alanine [cytosol] + threonine [extracellular] <-> alanine [extracellular] + threonine [cytosol]
   Genes: SLC7A5
   Evidence: PMID 14770309, 14770310

659. MAR05485
   alanine [cytosol] + homoserine [extracellular] <-> alanine [extracellular] + homoserine [cytosol]
   Genes: SLC7A5
   Evidence: PMID 14770309, 14770310

660. MAR05486
   alanine [cytosol] + isoleucine [extracellular] <-> alanine [extracellular] + isoleucine [cytosol]
   Genes: SLC7A5
   Evidence: PMID 14770309, 14770310

661. MAR05602
   alanine [extracellular] + glycine [cytosol] + Na+ [extracellular] -> alanine [cytosol] + glycine [extracellular] + Na+ [cytosol]
   Genes: SLC7A6 or SLC7A5
   Evidence: PMID 14770309, 14770310 Closed in the default model.

662. MAR05587
   alanine [cytosol] + glycine [extracellular] + Na+ [extracellular] -> alanine [extracellular] + glycine [cytosol] + Na+ [cytosol]
   Genes: SLC7A6 or SLC7A5
   Evidence: PMID 14770309, 14770310 Closed in the default model.

663. MAR05603
   alanine [extracellular] + glutamine [cytosol] + Na+ [extracellular] -> alanine [cytosol] + glutamine [extracellular] + Na+ [cytosol]
   Genes: SLC7A6 or SLC1A5
   Evidence: PMID 14770309, 14770310 Closed in the default model.

664. MAR05618
   alanine [cytosol] + glutamine [extracellular] + Na+ [extracellular] -> alanine [extracellular] + glutamine [cytosol] + Na+ [cytosol]
   Genes: SLC7A6 or SLC1A5
   Evidence: PMID 14770309, 14770310 Closed in the default model.

665. MAR05604
   alanine [extracellular] + Na+ [extracellular] + serine [cytosol] -> alanine [cytosol] + Na+ [cytosol] + serine [extracellular]
   Genes: SLC7A6 or SLC1A5 or SLC1A4
   Evidence: PMID 14770309, 14770310 Closed in the default model.

666. MAR05633
   alanine [cytosol] + Na+ [extracellular] + serine [extracellular] -> alanine [extracellular] + Na+ [cytosol] + serine [cytosol]
   Genes: SLC7A6 or SLC1A5 or SLC1A4
   Evidence: PMID 14770309, 14770310 Closed in the default model.

667. MAR05605
   alanine [extracellular] + methionine [cytosol] + Na+ [extracellular] -> alanine [cytosol] + methionine [extracellular] + Na+ [cytosol]
   Genes: SLC7A6 or SLC7A5
   Evidence: PMID 14770309, 14770310 Closed in the default model.

668. MAR05648
   alanine [cytosol] + methionine [extracellular] + Na+ [extracellular] -> alanine [extracellular] + methionine [cytosol] + Na+ [cytosol]
   Genes: SLC7A6 or SLC7A5
   Evidence: PMID 14770309, 14770310 Closed in the default model.

669. MAR05606
   alanine [extracellular] + Na+ [extracellular] + tryptophan [cytosol] -> alanine [cytosol] + Na+ [cytosol] + tryptophan [extracellular]
   Genes: SLC7A6 or SLC7A5
   Evidence: PMID 14770309, 14770310 Closed in the default model.

670. MAR05663
   alanine [cytosol] + Na+ [extracellular] + tryptophan [extracellular] -> alanine [extracellular] + Na+ [cytosol] + tryptophan [cytosol]
   Genes: SLC7A6 or SLC7A5
   Evidence: PMID 14770309, 14770310 Closed in the default model.

671. MAR05607
   alanine [extracellular] + Na+ [extracellular] + phenylalanine [cytosol] -> alanine [cytosol] + Na+ [cytosol] + phenylalanine [extracellular]
   Genes: SLC7A6 or SLC7A5
   Evidence: PMID 14770309, 14770310 Closed in the default model.

672. MAR05678
   alanine [cytosol] + Na+ [extracellular] + phenylalanine [extracellular] -> alanine [extracellular] + Na+ [cytosol] + phenylalanine [cytosol]
   Genes: SLC7A6
   Evidence: PMID 14770309, 14770310 Closed in the default model.

673. MAR05608
   alanine [extracellular] + Na+ [extracellular] + tyrosine [cytosol] -> alanine [cytosol] + Na+ [cytosol] + tyrosine [extracellular]
   Genes: SLC7A6 or SLC7A5
   Evidence: PMID 14770309, 14770310 Closed in the default model.

674. MAR05693
   alanine [cytosol] + Na+ [extracellular] + tyrosine [extracellular] -> alanine [extracellular] + Na+ [cytosol] + tyrosine [cytosol]
   Genes: SLC7A6
   Evidence: PMID 14770309, 14770310 Closed in the default model.

675. MAR05609
   alanine [extracellular] + cysteine [cytosol] + Na+ [extracellular] -> alanine [cytosol] + cysteine [extracellular] + Na+ [cytosol]
   Genes: SLC7A6 or SLC1A5 or SLC1A4
   Evidence: PMID 14770309, 14770310 Closed in the default model.

676. MAR05708
   alanine [cytosol] + cysteine [extracellular] + Na+ [extracellular] -> alanine [extracellular] + cysteine [cytosol] + Na+ [cytosol]
   Genes: SLC7A6 or SLC1A5 or SLC1A4
   Evidence: PMID 14770309, 14770310 Closed in the default model.

677. MAR05610
   alanine [extracellular] + leucine [cytosol] + Na+ [extracellular] -> alanine [cytosol] + leucine [extracellular] + Na+ [cytosol]
   Genes: SLC7A6 or SLC7A5
   Evidence: PMID 14770309, 14770310 Closed in the default model.

678. MAR05723
   alanine [cytosol] + leucine [extracellular] + Na+ [extracellular] -> alanine [extracellular] + leucine [cytosol] + Na+ [cytosol]
   Genes: SLC7A6
   Evidence: PMID 14770309, 14770310 Closed in the default model.

679. MAR05611
   alanine [extracellular] + Na+ [extracellular] + proline [cytosol] -> alanine [cytosol] + Na+ [cytosol] + proline [extracellular]
   Genes: SLC7A6 or SLC7A5
   Evidence: PMID 14770309, 14770310 Closed in the default model.

680. MAR05738
   alanine [cytosol] + Na+ [extracellular] + proline [extracellular] -> alanine [extracellular] + Na+ [cytosol] + proline [cytosol]
   Genes: SLC7A6
   Evidence: PMID 14770309, 14770310 Closed in the default model.

681. MAR05612
   alanine [extracellular] + asparagine [cytosol] + Na+ [extracellular] -> alanine [cytosol] + asparagine [extracellular] + Na+ [cytosol]
   Genes: SLC7A6 or SLC1A5
   Evidence: PMID 14770309, 14770310 Closed in the default model.

682. MAR05753
   alanine [cytosol] + asparagine [extracellular] + Na+ [extracellular] -> alanine [extracellular] + asparagine [cytosol] + Na+ [cytosol]
   Genes: SLC7A6 or SLC1A5
   Evidence: PMID 14770309, 14770310 Closed in the default model.

683. MAR05613
   alanine [extracellular] + Na+ [extracellular] + valine [cytosol] -> alanine [cytosol] + Na+ [cytosol] + valine [extracellular]
   Genes: SLC7A6 or SLC7A5
   Evidence: PMID 14770309, 14770310 Closed in the default model.

684. MAR05768
   alanine [cytosol] + Na+ [extracellular] + valine [extracellular] -> alanine [extracellular] + Na+ [cytosol] + valine [cytosol]
   Genes: SLC7A6
   Evidence: PMID 14770309, 14770310 Closed in the default model.

685. MAR05614
   alanine [extracellular] + Na+ [extracellular] + threonine [cytosol] -> alanine [cytosol] + Na+ [cytosol] + threonine [extracellular]
   Genes: SLC7A6 or SLC1A5 or SLC1A4
   Evidence: PMID 14770309, 14770310 Closed in the default model.

686. MAR05783
   alanine [cytosol] + Na+ [extracellular] + threonine [extracellular] -> alanine [extracellular] + Na+ [cytosol] + threonine [cytosol]
   Genes: SLC7A6 or SLC1A5 or SLC1A4
   Evidence: PMID 14770309, 14770310 Closed in the default model.

687. MAR05615
   alanine [extracellular] + homoserine [cytosol] + Na+ [extracellular] -> alanine [cytosol] + homoserine [extracellular] + Na+ [cytosol]
   Genes: SLC7A6 or SLC7A5
   Evidence: PMID 14770309, 14770310 Closed in the default model.

688. MAR05798
   alanine [cytosol] + homoserine [extracellular] + Na+ [extracellular] -> alanine [extracellular] + homoserine [cytosol] + Na+ [cytosol]
   Genes: SLC7A6
   Evidence: PMID 14770309, 14770310 Closed in the default model.

689. MAR05616
   alanine [extracellular] + isoleucine [cytosol] + Na+ [extracellular] -> alanine [cytosol] + isoleucine [extracellular] + Na+ [cytosol]
   Genes: SLC7A6 or SLC7A5
   Evidence: PMID 14770309, 14770310 Closed in the default model.

690. MAR05813
   alanine [cytosol] + isoleucine [extracellular] + Na+ [extracellular] -> alanine [extracellular] + isoleucine [cytosol] + Na+ [cytosol]
   Genes: SLC7A6
   Evidence: PMID 14770309, 14770310 Closed in the default model.

691. MAR05832
   alanine [extracellular] + lysine [cytosol] + Na+ [extracellular] -> alanine [cytosol] + lysine [extracellular] + Na+ [cytosol]
   Genes: SLC7A6
   Evidence: PMID 14770309, 14770310 Closed in the default model.

692. MAR05908
   alanine [cytosol] + lysine [extracellular] -> alanine [extracellular] + lysine [cytosol]
   Genes: SLC7A9 and SLC7A6 and SLC3A1
   Evidence: PMID 14770309, 14770310 Closed in the default model.

693. MAR05833
   alanine [extracellular] + arginine [cytosol] + Na+ [extracellular] -> alanine [cytosol] + arginine [extracellular] + Na+ [cytosol]
   Genes: SLC7A6
   Evidence: PMID 14770309, 14770310 Closed in the default model.

694. MAR05924
   alanine [cytosol] + arginine [extracellular] -> alanine [extracellular] + arginine [cytosol]
   Genes: SLC7A9 and SLC7A6 and SLC3A1
   Evidence: PMID 14770309, 14770310 Closed in the default model.

695. MAR05834
   alanine [extracellular] + Na+ [extracellular] + ornithine [cytosol] -> alanine [cytosol] + Na+ [cytosol] + ornithine [extracellular]
   Genes: SLC7A6
   Evidence: PMID 14770309, 14770310 Closed in the default model.

696. MAR05940
   alanine [cytosol] + ornithine [extracellular] -> alanine [extracellular] + ornithine [cytosol]
   Genes: SLC7A9 and SLC7A6 and SLC3A1
   Evidence: PMID 14770309, 14770310 Closed in the default model.

697. MAR05835
   alanine [extracellular] + histidine [cytosol] + Na+ [extracellular] -> alanine [cytosol] + histidine [extracellular] + Na+ [cytosol]
   Genes: SLC7A6
   Evidence: PMID 14770309, 14770310 Closed in the default model.

698. MAR05956
   alanine [cytosol] + histidine [extracellular] -> alanine [extracellular] + histidine [cytosol]
   Genes: SLC7A9 and SLC7A6 and SLC3A1
   Evidence: PMID 14770309, 14770310 Closed in the default model.

699. MAR05836
   alanine [extracellular] + citrulline [cytosol] + Na+ [extracellular] -> alanine [cytosol] + citrulline [extracellular] + Na+ [cytosol]
   Genes: SLC7A6
   Evidence: PMID 14770309, 14770310 Closed in the default model.

700. MAR05972
   alanine [cytosol] + citrulline [extracellular] -> alanine [extracellular] + citrulline [cytosol]
   Genes: SLC7A9 and SLC7A6 and SLC3A1
   Evidence: PMID 14770309, 14770310 Closed in the default model.

701. MAR06372
   alanine [extracellular] + H+ [extracellular] -> alanine [cytosol] + H+ [cytosol]
   Genes: SLC36A1 or SLC36A4 or SLC36A3 or SLC36A2
   Evidence: PMID 12748860 Closed in the default model.

702. MAR05113
   alanine [cytosol] -> alanine [mitochondria]
   Genes: SFXN1
   Evidence: PMID 30442778

703. MAR04790
   alanine [cytosol] -> alanine [peroxisome] Closed in the default model.

704. L-Alanine Reversible Transport via Proton Symport, Lysosomal
   alanine [lysosome] + H+ [lysosome] <-> alanine [cytosol] + H+ [cytosol]
   Genes: SLC36A1
   Evidence: PMID 11390972, 11959859

705. Transport of L-Cystine in Exchange of L-Alanine by B0, +At Transporter
   alanine [cytosol] + cystine [extracellular] -> alanine [extracellular] + cystine [cytosol]
   Genes: SLC7A9 and SLC3A1
   Evidence: PMID 10958334, 19184091, 18195088, 11546643 Closed in the default model.

706. MAR09605
   alanine [extracellular] + H+ [cytosol] + Na+ [extracellular] -> alanine [cytosol] + H+ [extracellular] + Na+ [cytosol]
   Genes: SLC38A5 Closed in the default model.

707. Transport of Alanine by Y+Lat1 Or Y+Lat2 with Symporter of H
   alanine [extracellular] + arginine [cytosol] + H+ [extracellular] -> alanine [cytosol] + arginine [extracellular] + H+ [cytosol]
   Genes: (SLC7A6 and SLC3A2) or (SLC7A7 and SLC3A2)
   Evidence: PMID 11546643, 18195088

708. MAR05068
   arginine [extracellular] -> arginine [cytosol]
   Genes: SLC7A2 or SLC38A4 or SLC7A1 or SLC7A3
   Evidence: PMID 17466261, 7718542, 10049700, 10072483, 10391915, 10574970, 11004451, 11311135, 11389679, 11557028, 11564694, 11742812, 11827462, 12117417, 12824232, 14574404, 14770310, 7690540, 9751058, 9759917, 12883891, 16288981, 1904693, 4424190, 6432599, 9868191, 15465786, 16082501 Closed in the default model.

709. MAR05578
   arginine [cytosol] + lysine [extracellular] -> arginine [extracellular] + lysine [cytosol]
   Genes: SLC7A6 or SLC7A5 or SLC3A2
   Evidence: PMID 14770309, 14770310 Closed in the default model.

710. MAR05584
   arginine [cytosol] + citrulline [extracellular] <-> arginine [extracellular] + citrulline [cytosol]
   Genes: SLC7A6 or SLC7A5
   Evidence: PMID 14770309, 14770310

711. MAR05923
   arginine [extracellular] + glycine [cytosol] -> arginine [cytosol] + glycine [extracellular]
   Genes: SLC7A9 and SLC7A6 and SLC3A1
   Evidence: PMID 14770309, 14770310 Closed in the default model.

712. MAR05582
   arginine [cytosol] + ornithine [extracellular] -> arginine [extracellular] + ornithine [cytosol]
   Genes: SLC7A6 or SLC7A5
   Evidence: PMID 14770309, 14770310 Closed in the default model.

713. MAR05925
   arginine [extracellular] + glutamine [cytosol] -> arginine [cytosol] + glutamine [extracellular]
   Genes: SLC7A9 and SLC7A6 and SLC3A1
   Evidence: PMID 14770309, 14770310 Closed in the default model.

714. MAR05583
   arginine [cytosol] + histidine [extracellular] -> arginine [extracellular] + histidine [cytosol]
   Genes: SLC7A6 or SLC7A5
   Evidence: PMID 14770309, 14770310 Closed in the default model.

715. MAR05926
   arginine [extracellular] + serine [cytosol] -> arginine [cytosol] + serine [extracellular]
   Genes: SLC7A9 and SLC7A6 and SLC3A1
   Evidence: PMID 14770309, 14770310 Closed in the default model.

716. MAR05828
   arginine [cytosol] + glycine [extracellular] + Na+ [extracellular] -> arginine [extracellular] + glycine [cytosol] + Na+ [cytosol]
   Genes: SLC7A6
   Evidence: PMID 14770309, 14770310 Closed in the default model.

717. MAR05927
   arginine [extracellular] + methionine [cytosol] -> arginine [cytosol] + methionine [extracellular]
   Genes: SLC7A9 and SLC7A6 and SLC3A1
   Evidence: PMID 14770309, 14770310 Closed in the default model.

718. MAR05838
   arginine [cytosol] + glutamine [extracellular] + Na+ [extracellular] -> arginine [extracellular] + glutamine [cytosol] + Na+ [cytosol]
   Genes: SLC7A6
   Evidence: PMID 14770309, 14770310 Closed in the default model.

719. MAR05928
   arginine [extracellular] + tryptophan [cytosol] -> arginine [cytosol] + tryptophan [extracellular]
   Genes: SLC7A9 and SLC7A6 and SLC3A1
   Evidence: PMID 14770309, 14770310 Closed in the default model.

720. MAR05843
   arginine [cytosol] + Na+ [extracellular] + serine [extracellular] -> arginine [extracellular] + Na+ [cytosol] + serine [cytosol]
   Genes: SLC7A6
   Evidence: PMID 14770309, 14770310 Closed in the default model.

721. MAR05929
   arginine [extracellular] + phenylalanine [cytosol] -> arginine [cytosol] + phenylalanine [extracellular]
   Genes: SLC7A9 and SLC7A6 and SLC3A1
   Evidence: PMID 14770309, 14770310 Closed in the default model.

722. MAR05848
   arginine [cytosol] + methionine [extracellular] + Na+ [extracellular] -> arginine [extracellular] + methionine [cytosol] + Na+ [cytosol]
   Genes: SLC7A6
   Evidence: PMID 14770309, 14770310 Closed in the default model.

723. MAR05930
   arginine [extracellular] + tyrosine [cytosol] -> arginine [cytosol] + tyrosine [extracellular]
   Genes: SLC7A9 and SLC7A6 and SLC3A1
   Evidence: PMID 14770309, 14770310 Closed in the default model.

724. MAR05853
   arginine [cytosol] + Na+ [extracellular] + tryptophan [extracellular] -> arginine [extracellular] + Na+ [cytosol] + tryptophan [cytosol]
   Genes: SLC7A6
   Evidence: PMID 14770309, 14770310 Closed in the default model.

725. MAR05931
   arginine [extracellular] + cysteine [cytosol] -> arginine [cytosol] + cysteine [extracellular]
   Genes: SLC7A9 and SLC7A6 and SLC3A1
   Evidence: PMID 14770309, 14770310 Closed in the default model.

726. MAR05858
   arginine [cytosol] + Na+ [extracellular] + phenylalanine [extracellular] -> arginine [extracellular] + Na+ [cytosol] + phenylalanine [cytosol]
   Genes: SLC7A6
   Evidence: PMID 14770309, 14770310 Closed in the default model.

727. MAR05932
   arginine [extracellular] + leucine [cytosol] -> arginine [cytosol] + leucine [extracellular]
   Genes: SLC7A9 and SLC7A6 and SLC3A1
   Evidence: PMID 14770309, 14770310 Closed in the default model.

728. MAR05863
   arginine [cytosol] + Na+ [extracellular] + tyrosine [extracellular] -> arginine [extracellular] + Na+ [cytosol] + tyrosine [cytosol]
   Genes: SLC7A6
   Evidence: PMID 14770309, 14770310 Closed in the default model.

729. MAR05933
   arginine [extracellular] + proline [cytosol] -> arginine [cytosol] + proline [extracellular]
   Genes: SLC7A9 and SLC7A6 and SLC3A1
   Evidence: PMID 14770309, 14770310

730. MAR05868
   arginine [cytosol] + cysteine [extracellular] + Na+ [extracellular] -> arginine [extracellular] + cysteine [cytosol] + Na+ [cytosol]
   Genes: SLC7A6
   Evidence: PMID 14770309, 14770310 Closed in the default model.

731. MAR05934
   arginine [extracellular] + asparagine [cytosol] -> arginine [cytosol] + asparagine [extracellular]
   Genes: SLC7A9 and SLC7A6 and SLC3A1
   Evidence: PMID 14770309, 14770310 Closed in the default model.

732. MAR05873
   arginine [cytosol] + leucine [extracellular] + Na+ [extracellular] -> arginine [extracellular] + leucine [cytosol] + Na+ [cytosol]
   Genes: SLC7A6 or SLC7A7 or SLC3A2
   Evidence: PMID 14770309, 14770310 Closed in the default model.

733. MAR05935
   arginine [extracellular] + valine [cytosol] -> arginine [cytosol] + valine [extracellular]
   Genes: SLC7A9 and SLC7A6 and SLC3A1
   Evidence: PMID 14770309, 14770310 Closed in the default model.

734. MAR05878
   arginine [cytosol] + Na+ [extracellular] + proline [extracellular] -> arginine [extracellular] + Na+ [cytosol] + proline [cytosol]
   Genes: SLC7A6
   Evidence: PMID 14770309, 14770310 Closed in the default model.

735. MAR05936
   arginine [extracellular] + threonine [cytosol] -> arginine [cytosol] + threonine [extracellular]
   Genes: SLC7A9 and SLC7A6 and SLC3A1
   Evidence: PMID 14770309, 14770310 Closed in the default model.

736. MAR05883
   arginine [cytosol] + asparagine [extracellular] + Na+ [extracellular] -> arginine [extracellular] + asparagine [cytosol] + Na+ [cytosol]
   Genes: SLC7A6
   Evidence: PMID 14770309, 14770310 Closed in the default model.

737. MAR05937
   arginine [extracellular] + homoserine [cytosol] -> arginine [cytosol] + homoserine [extracellular]
   Genes: SLC7A9 and SLC7A6 and SLC3A1
   Evidence: PMID 14770309, 14770310 Closed in the default model.

738. MAR05888
   arginine [cytosol] + Na+ [extracellular] + valine [extracellular] -> arginine [extracellular] + Na+ [cytosol] + valine [cytosol]
   Genes: SLC7A6
   Evidence: PMID 14770309, 14770310 Closed in the default model.

739. MAR05938
   arginine [extracellular] + isoleucine [cytosol] -> arginine [cytosol] + isoleucine [extracellular]
   Genes: SLC7A9 and SLC7A6 and SLC3A1
   Evidence: PMID 14770309, 14770310 Closed in the default model.

740. MAR05893
   arginine [cytosol] + Na+ [extracellular] + threonine [extracellular] -> arginine [extracellular] + Na+ [cytosol] + threonine [cytosol]
   Genes: SLC7A6
   Evidence: PMID 14770309, 14770310 Closed in the default model.

741. MAR08629
   arginine [extracellular] + Na+ [extracellular] -> arginine [cytosol] + Na+ [cytosol]
   Genes: SLC6A14 Closed in the default model.

742. MAR05898
   arginine [cytosol] + homoserine [extracellular] + Na+ [extracellular] -> arginine [extracellular] + homoserine [cytosol] + Na+ [cytosol]
   Genes: SLC7A6
   Evidence: PMID 14770309, 14770310 Closed in the default model.

743. MAR09592
   arginine [extracellular] + chloride [extracellular] + 2 Na+ [extracellular] -> arginine [cytosol] + chloride [cytosol] + 2 Na+ [cytosol]
   Genes: SLC6A9 or SLC6A14 Closed in the default model.

744. MAR05903
   arginine [cytosol] + isoleucine [extracellular] + Na+ [extracellular] -> arginine [extracellular] + isoleucine [cytosol] + Na+ [cytosol]
   Genes: SLC7A6
   Evidence: PMID 14770309, 14770310 Closed in the default model.

745. Arginine Transport by B0At3
   arginine [extracellular] + chloride [extracellular] + Na+ [extracellular] -> arginine [cytosol] + chloride [cytosol] + Na+ [cytosol]
   Genes: CLTRN and SLC6A18 Closed in the default model.

746. MAR06299
   arginine [cytosol] + lysine [mitochondria] + H+ [inner mitochondria] -> arginine [mitochondria] + H+ [mitochondria] + lysine [cytosol]
   Genes: SLC25A2
   Evidence: PMID 14598172 Closed in the default model.

747. MAR06300
   arginine [mitochondria] + lysine [cytosol] + H+ [inner mitochondria] -> arginine [cytosol] + H+ [mitochondria] + lysine [mitochondria]
   Genes: SLC25A2
   Evidence: PMID 14598172 Closed in the default model.

748. MAR06308
   arginine [cytosol] + ornithine [mitochondria] + H+ [inner mitochondria] -> arginine [mitochondria] + H+ [mitochondria] + ornithine [cytosol]
   Genes: SLC25A15 or SLC25A2
   Evidence: PMID 14598172 Closed in the default model.

749. MAR06307
   arginine [mitochondria] + ornithine [cytosol] + H+ [inner mitochondria] -> arginine [cytosol] + H+ [mitochondria] + ornithine [mitochondria]
   Genes: SLC25A15 or SLC25A2
   Evidence: PMID 14598172 Closed in the default model.

750. MAR06310
   arginine [cytosol] + histidine [mitochondria] + H+ [inner mitochondria] -> arginine [mitochondria] + H+ [mitochondria] + histidine [cytosol]
   Genes: SLC25A2
   Evidence: PMID 14598172 Closed in the default model.

751. MAR06309
   arginine [mitochondria] + H+ [cytosol] + histidine [cytosol] -> arginine [cytosol] + H+ [mitochondria] + histidine [mitochondria]
   Genes: SLC25A2
   Evidence: PMID 14598172 Closed in the default model.

752. MAR06312
   arginine [cytosol] + citrulline [mitochondria] + H+ [inner mitochondria] -> arginine [mitochondria] + citrulline [cytosol] + H+ [mitochondria]
   Genes: SLC25A2
   Evidence: PMID 14598172 Closed in the default model.

753. MAR06311
   arginine [mitochondria] + citrulline [cytosol] + H+ [cytosol] -> arginine [cytosol] + citrulline [mitochondria] + H+ [mitochondria]
   Genes: SLC25A2
   Evidence: PMID 14598172 Closed in the default model.

754. MAR06323
   arginine [cytosol] + H+ [inner mitochondria] -> arginine [mitochondria] + H+ [mitochondria]
   Genes: SLC25A15 or SLC25A2
   Evidence: PMID 14598172, 18406340 Closed in the default model.

755. MAR06324
   arginine [mitochondria] + H+ [cytosol] -> arginine [cytosol] + H+ [mitochondria]
   Genes: SLC25A15 or SLC25A2
   Evidence: PMID 14598172, 8132483 Closed in the default model.

756. Arginine Mitochondrial Transport via Ornithine Carrier, EC 4.3.2.1
   arginine [cytosol] + H+ [mitochondria] -> arginine [mitochondria] + H+ [cytosol]
   Genes: SLC25A15 or SLC25A2
   Evidence: PMID 14598172 Closed in the default model.

757. Transport of Glutamine by Y+Lat1 Or Y+Lat2 with Symporter of H
   arginine [cytosol] + glutamine [extracellular] + H+ [extracellular] -> arginine [extracellular] + glutamine [cytosol] + H+ [cytosol]
   Genes: (SLC7A6 and SLC3A2) or (SLC7A7 and SLC3A2)
   Evidence: PMID 11546643, 18195088

758. Putrescine Export via Putrescine/Arginine Exchanger, EC 3.6.3.44
   arginine [extracellular] + putrescine [cytosol] -> arginine [cytosol] + putrescine [extracellular]
   Genes: SLC7A7 and SLC3A2

759. Transport of L-Histidine by Y+Lat1 Or Y+Lat2 Transporters
   arginine [cytosol] + histidine [extracellular] + Na+ [extracellular] -> arginine [extracellular] + histidine [cytosol] + Na+ [cytosol]
   Genes: (SLC7A6 and SLC3A2) or (SLC7A7 and SLC3A2)
   Evidence: PMID 11546643, 18195088

760. Transport by Y+Lat-2 into Extracellular Space
   arginine [extracellular] + N1-acetylspermidine [cytosol] -> arginine [cytosol] + N1-acetylspermidine [extracellular]
   Genes: SLC7A6 and SLC3A2
   Evidence: PMID 18660501

761. Transport of Histidine by Y+Lat1 Or Y+Lat2 with Symporter of H
   arginine [cytosol] + H+ [extracellular] + histidine [extracellular] -> arginine [extracellular] + H+ [cytosol] + histidine [cytosol]
   Genes: (SLC7A6 and SLC3A2) or (SLC7A7 and SLC3A2)
   Evidence: PMID 11546643, 18195088

762. MAR05070
   histidine [cytosol] -> histidine [extracellular]
   Genes: (SLC7A8 and SLC3A2) or SLC7A2 or SLC7A5 or SLC36A1 or SLC7A1 or SLC43A1 or SLC7A7 or SLC7A3 or SLC43A2
   Evidence: PMID 14770310, 11004451, 15465786, 16082501, 17466261, 7718542, 10049700, 10072483, 10391915, 10574970, 11311135, 11389679, 11557028, 11564694, 11742812, 11827462, 12117417, 12824232, 14574404, 7690540, 9751058, 9759917, 12883891, 16288981, 1904693, 4424190, 6432599, 9868191 Closed in the default model.

763. MAR05333
   histidine [extracellular] + Na+ [extracellular] -> histidine [cytosol] + Na+ [cytosol]
   Genes: SLC38A2 or SLC38A4 or SLC6A14
   Evidence: PMID 10823827, 12845534

764. MAR05580
   histidine [cytosol] + lysine [extracellular] -> histidine [extracellular] + lysine [cytosol]
   Genes: SLC7A6 or SLC7A5
   Evidence: PMID 14770309, 14770310 Closed in the default model.

765. MAR05335
   H+ [cytosol] + histidine [extracellular] + 2 Na+ [extracellular] -> H+ [extracellular] + histidine [cytosol] + 2 Na+ [cytosol]
   Genes: SLC38A3 Closed in the default model.

766. MAR05585
   histidine [cytosol] + ornithine [extracellular] -> histidine [extracellular] + ornithine [cytosol]
   Genes: SLC7A6 or SLC7A5
   Evidence: PMID 14770309, 14770310 Closed in the default model.

767. MAR05586
   citrulline [cytosol] + histidine [extracellular] -> citrulline [extracellular] + histidine [cytosol]
   Genes: SLC7A6 or SLC7A5
   Evidence: PMID 14770309, 14770310 Closed in the default model.

768. MAR04995
   citrulline [extracellular] + H+ [extracellular] + ornithine [cytosol] -> citrulline [cytosol] + H+ [cytosol] + ornithine [extracellular]
   Evidence: PMID 14770309, 14770310 Closed in the default model.

769. MAR04849
   citrulline [cytosol] -> citrulline [extracellular]
   Genes: SLC7A2
   Evidence: PMID 14770310, 11004451, 15465786, 16082501, 17466261, 7718542, 10049700, 10072483, 10391915, 10574970, 11311135, 11389679, 11557028, 11564694, 11742812, 11827462, 12117417, 12824232, 14574404, 7690540, 9751058, 9759917, 12883891, 16288981, 1904693, 4424190, 6432599, 9868191 Closed in the default model.

770. MAR05971
   citrulline [extracellular] + glycine [cytosol] -> citrulline [cytosol] + glycine [extracellular]
   Genes: SLC7A9 and SLC7A6 and SLC3A1
   Evidence: PMID 14770309, 14770310 Closed in the default model.

771. MAR05581
   citrulline [cytosol] + lysine [extracellular] -> citrulline [extracellular] + lysine [cytosol]
   Genes: SLC7A6 or SLC7A5
   Evidence: PMID 14770309, 14770310 Closed in the default model.

772. MAR05973
   citrulline [extracellular] + glutamine [cytosol] -> citrulline [cytosol] + glutamine [extracellular]
   Genes: SLC7A9 and SLC7A6 and SLC3A1
   Evidence: PMID 14770309, 14770310 Closed in the default model.

773. MAR05831
   citrulline [cytosol] + glycine [extracellular] + Na+ [extracellular] -> citrulline [extracellular] + glycine [cytosol] + Na+ [cytosol]
   Genes: SLC7A6
   Evidence: PMID 14770309, 14770310 Closed in the default model.

774. MAR05974
   citrulline [extracellular] + serine [cytosol] -> citrulline [cytosol] + serine [extracellular]
   Genes: SLC7A9 and SLC7A6 and SLC3A1
   Evidence: PMID 14770309, 14770310 Closed in the default model.

775. MAR05841
   citrulline [cytosol] + glutamine [extracellular] + Na+ [extracellular] -> citrulline [extracellular] + glutamine [cytosol] + Na+ [cytosol]
   Genes: SLC7A6
   Evidence: PMID 14770309, 14770310 Closed in the default model.

776. MAR05975
   citrulline [extracellular] + methionine [cytosol] -> citrulline [cytosol] + methionine [extracellular]
   Genes: SLC7A9 and SLC7A6 and SLC3A1
   Evidence: PMID 14770309, 14770310 Closed in the default model.

777. MAR05846
   citrulline [cytosol] + Na+ [extracellular] + serine [extracellular] -> citrulline [extracellular] + Na+ [cytosol] + serine [cytosol]
   Genes: SLC7A6
   Evidence: PMID 14770309, 14770310 Closed in the default model.

778. MAR05976
   citrulline [extracellular] + tryptophan [cytosol] -> citrulline [cytosol] + tryptophan [extracellular]
   Genes: SLC7A9 and SLC7A6 and SLC3A1
   Evidence: PMID 14770309, 14770310 Closed in the default model.

779. MAR05851
   citrulline [cytosol] + methionine [extracellular] + Na+ [extracellular] -> citrulline [extracellular] + methionine [cytosol] + Na+ [cytosol]
   Genes: SLC7A6
   Evidence: PMID 14770309, 14770310 Closed in the default model.

780. MAR05977
   citrulline [extracellular] + phenylalanine [cytosol] -> citrulline [cytosol] + phenylalanine [extracellular]
   Genes: SLC7A9 and SLC7A6 and SLC3A1
   Evidence: PMID 14770309, 14770310 Closed in the default model.

781. MAR05856
   citrulline [cytosol] + Na+ [extracellular] + tryptophan [extracellular] -> citrulline [extracellular] + Na+ [cytosol] + tryptophan [cytosol]
   Genes: SLC7A6
   Evidence: PMID 14770309, 14770310 Closed in the default model.

782. MAR05978
   citrulline [extracellular] + tyrosine [cytosol] -> citrulline [cytosol] + tyrosine [extracellular]
   Genes: SLC7A9 and SLC7A6 and SLC3A1
   Evidence: PMID 14770309, 14770310 Closed in the default model.

783. MAR05861
   citrulline [cytosol] + Na+ [extracellular] + phenylalanine [extracellular] -> citrulline [extracellular] + Na+ [cytosol] + phenylalanine [cytosol]
   Genes: SLC7A6
   Evidence: PMID 14770309, 14770310 Closed in the default model.

784. MAR05979
   citrulline [extracellular] + cysteine [cytosol] -> citrulline [cytosol] + cysteine [extracellular]
   Genes: SLC7A9 and SLC7A6 and SLC3A1
   Evidence: PMID 14770309, 14770310 Closed in the default model.

785. MAR05866
   citrulline [cytosol] + Na+ [extracellular] + tyrosine [extracellular] -> citrulline [extracellular] + Na+ [cytosol] + tyrosine [cytosol]
   Genes: SLC7A6
   Evidence: PMID 14770309, 14770310 Closed in the default model.

786. MAR05980
   citrulline [extracellular] + leucine [cytosol] -> citrulline [cytosol] + leucine [extracellular]
   Genes: SLC7A9 and SLC7A6 and SLC3A1
   Evidence: PMID 14770309, 14770310 Closed in the default model.

787. MAR05871
   citrulline [cytosol] + cysteine [extracellular] + Na+ [extracellular] -> citrulline [extracellular] + cysteine [cytosol] + Na+ [cytosol]
   Genes: SLC7A6
   Evidence: PMID 14770309, 14770310 Closed in the default model.

788. MAR05981
   citrulline [extracellular] + proline [cytosol] -> citrulline [cytosol] + proline [extracellular]
   Genes: SLC7A9 and SLC7A6 and SLC3A1
   Evidence: PMID 14770309, 14770310 Closed in the default model.

789. MAR05876
   citrulline [cytosol] + leucine [extracellular] + Na+ [extracellular] -> citrulline [extracellular] + leucine [cytosol] + Na+ [cytosol]
   Genes: SLC7A6
   Evidence: PMID 14770309, 14770310 Closed in the default model.

790. MAR05982
   asparagine [cytosol] + citrulline [extracellular] -> asparagine [extracellular] + citrulline [cytosol]
   Genes: SLC7A9 and SLC7A6 and SLC3A1
   Evidence: PMID 14770309, 14770310 Closed in the default model.

791. MAR05088
   asparagine [extracellular] -> asparagine [cytosol]
   Genes: (SLC7A8 and SLC3A2) or SLC7A2 or SLC7A5 or SLC36A1 or SLC7A1 or SLC43A1 or SLC7A7 or SLC7A3 or SLC43A2
   Evidence: PMID 12930836, 16288981, 911815, 10049700, 10574970, 11389679, 11557028, 11564694, 12824232, 14574404 Closed in the default model.

792. MAR05468
   asparagine [cytosol] + glycine [extracellular] <-> asparagine [extracellular] + glycine [cytosol]
   Genes: SLC7A5
   Evidence: PMID 14770309, 14770310

793. MAR05311
   asparagine [extracellular] + Na+ [extracellular] -> asparagine [cytosol] + Na+ [cytosol]
   Genes: SLC6A15 or SLC38A1 or SLC38A2 or SLC38A4 or SLC6A14
   Evidence: PMID 12845534, 10823827, 11452978, 15632147 Closed in the default model.

794. MAR05495
   asparagine [cytosol] + glutamine [extracellular] <-> asparagine [extracellular] + glutamine [cytosol]
   Genes: SLC7A5
   Evidence: PMID 14770309, 14770310

795. MAR05313
   asparagine [extracellular] + H+ [cytosol] + 2 Na+ [extracellular] -> asparagine [cytosol] + H+ [extracellular] + 2 Na+ [cytosol]
   Genes: SLC38A5 or SLC38A3 Closed in the default model.

796. MAR05507
   asparagine [cytosol] + serine [extracellular] <-> asparagine [extracellular] + serine [cytosol]
   Genes: SLC7A5
   Evidence: PMID 14770309, 14770310

797. MAR05518
   asparagine [cytosol] + methionine [extracellular] <-> asparagine [extracellular] + methionine [cytosol]
   Genes: SLC7A5
   Evidence: PMID 14770309, 14770310

798. MAR05545
   asparagine [cytosol] + tyrosine [extracellular] <-> asparagine [extracellular] + tyrosine [cytosol]
   Genes: SLC7A5
   Evidence: PMID 14770309, 14770310

799. MAR05552
   asparagine [cytosol] + cysteine [extracellular] <-> asparagine [extracellular] + cysteine [cytosol]
   Genes: SLC7A5
   Evidence: PMID 14770309, 14770310

800. MAR05558
   asparagine [cytosol] + leucine [extracellular] <-> asparagine [extracellular] + leucine [cytosol]
   Genes: SLC7A5
   Evidence: PMID 14770309, 14770310

801. MAR05563
   asparagine [cytosol] + proline [extracellular] <-> asparagine [extracellular] + proline [cytosol]
   Genes: SLC7A5
   Evidence: PMID 14770309, 14770310

802. MAR05568
   asparagine [cytosol] + valine [extracellular] <-> asparagine [extracellular] + valine [cytosol]
   Genes: SLC7A5
   Evidence: PMID 14770309, 14770310

803. MAR05569
   asparagine [cytosol] + threonine [extracellular] <-> asparagine [extracellular] + threonine [cytosol]
   Genes: SLC7A5
   Evidence: PMID 14770309, 14770310

804. MAR05570
   asparagine [cytosol] + homoserine [extracellular] <-> asparagine [extracellular] + homoserine [cytosol]
   Genes: SLC7A5
   Evidence: PMID 14770309, 14770310

805. MAR05571
   asparagine [cytosol] + isoleucine [extracellular] <-> asparagine [extracellular] + isoleucine [cytosol]
   Genes: SLC7A5
   Evidence: PMID 14770309, 14770310

806. MAR05752
   asparagine [extracellular] + glycine [cytosol] + Na+ [extracellular] -> asparagine [cytosol] + glycine [extracellular] + Na+ [cytosol]
   Genes: SLC7A6
   Evidence: PMID 14770309, 14770310 Closed in the default model.

807. MAR05528
   asparagine [cytosol] + tryptophan [extracellular] -> asparagine [extracellular] + tryptophan [cytosol]
   Genes: SLC7A5 or ABCA1
   Evidence: PMID 14770309, 14770310 Closed in the default model.

808. MAR05754
   asparagine [extracellular] + glutamine [cytosol] + Na+ [extracellular] -> asparagine [cytosol] + glutamine [extracellular] + Na+ [cytosol]
   Genes: SLC7A6 or SLC1A5
   Evidence: PMID 14770309, 14770310 Closed in the default model.

809. MAR05537
   asparagine [cytosol] + phenylalanine [extracellular] -> asparagine [extracellular] + phenylalanine [cytosol]
   Genes: SLC7A5 or ABCA1
   Evidence: PMID 14770309, 14770310 Closed in the default model.

810. MAR05755
   asparagine [extracellular] + Na+ [extracellular] + serine [cytosol] -> asparagine [cytosol] + Na+ [cytosol] + serine [extracellular]
   Genes: SLC7A6 or SLC1A5
   Evidence: PMID 14770309, 14770310 Closed in the default model.